# Phosphatidylethanolamine Biosynthesis PE(20:4(8Z,11Z,14Z,17Z)/20:4(5Z,8Z,11Z,14Z)) (PW133204)

Organism: Mus musculus
Category: Metabolic
Propagated by homology from PW016466

## Summary
Phosphatidylethanolamines (PE) are a class of phospholipids that incorporate a phosphoric acid headgroup into a diacylglycerol backbone. They are the second most abundant phospholipid in eukaryotic cell membranes, and contrary to phosphatidylcholine, it is concentrated with phosphatidylserine in the cell membrane's inner leaflet. In Homo sapiens, there exist two phosphatidylethanolamine biosynthesis pathways. In the visualization, all enzymes that are dark green in colour are membrane-localized. The first pathway synthesizes phosphatidylethanolamine from ethanolamine via the Kennedy pathway. First, the cytosol-localized enzyme choline/ethanolamine kinase catalyzes the conversion of choline into phosphocholine. Second, choline-phosphate cytidylyltransferase, localized to the endoplasmic reticulum membrane, catalyzes the conversion of phosphocholine to CDP-choline. Last, choline/ethanolaminephosphotransferase catalyzes phosphatidylcholine biosynthesis from CDP-choline. It requires either magnesium or manganese ions as cofactors. Phosphatidylethanolamine is also synthesized from phosphatidylserine at the mitochondrial inner membrane by phosphatidylserine decarboxylase. Phosphatidylserine, itself, is synthesized using a base-exchange reaction with phosphatidylcholine. This reaction is catalyzed by phosphatidylserine synthase which is located in the endoplasmic reticulum membrane.

## Reactions among these elements
1. Ethanolamine + Adenosine triphosphate => O-Phosphoethanolamine + Adenosine diphosphate + Hydrogen Ion; enzyme: Choline/ethanolamine kinase (Chka)
2. Cytidine triphosphate + O-Phosphoethanolamine => Pyrophosphate + CDP-ethanolamine; enzyme: Ethanolamine-phosphate cytidylyltransferase (Pcyt2)
3. CDP-ethanolamine + DG(20:4(8Z,11Z,14Z,17Z)/20:4(5Z,8Z,11Z,14Z)/0:0) => Cytidine monophosphate + PE(20:4(8Z,11Z,14Z,17Z)/20:4(5Z,8Z,11Z,14Z)); enzyme: Choline/ethanolaminephosphotransferase
4. PC(20:4(8Z,11Z,14Z,17Z)/20:4(5Z,8Z,11Z,14Z)) + L-Serine => Choline + PS(20:4(8Z,11Z,14Z,17Z)/20:4(5Z,8Z,11Z,14Z)); enzyme: Phosphatidylserine synthase
5. PS(20:4(8Z,11Z,14Z,17Z)/20:4(5Z,8Z,11Z,14Z)) => PE(20:4(8Z,11Z,14Z,17Z)/20:4(5Z,8Z,11Z,14Z)) + Carbon dioxide; enzyme: Phosphatidylserine decarboxylase

## Proteins
Ethanolamine-phosphate cytidylyltransferase (Pcyt2, Q922E4)

## Metabolites
Adenosine diphosphate; Adenosine triphosphate; Carbon dioxide; CDP-ethanolamine; Choline; Cytidine monophosphate; Cytidine triphosphate; DG(20:4(8Z,11Z,14Z,17Z)/20:4(5Z,8Z,11Z,14Z)/0:0); Ethanolamine; Hydrogen Ion; L-Serine; O-Phosphoethanolamine; PC(20:4(8Z,11Z,14Z,17Z)/20:4(5Z,8Z,11Z,14Z)); PE(20:4(8Z,11Z,14Z,17Z)/20:4(5Z,8Z,11Z,14Z)); Phosphatidylcholine; PS(20:4(8Z,11Z,14Z,17Z)/20:4(5Z,8Z,11Z,14Z)); Pyrophosphate